One subsystem of AGORA2 Staphylococcus epidermidis NIHLM001, a genome-scale metabolic model of Staphylococcus epidermidis NIHLM001, version 2.01: 4 reactions and 7 genes.

1. CDP-3,6-dideoxy-D-glucose 2-epimerase
   CDP-3,6-dideoxy-D-glucose <=> CDP-3,6-dideoxy-D-mannose  (cytosol)
   Genes: HMPREF9975_RS03820 or wecB

2. ADP:glucose-1-phosphate adenylyltransferase
   ADP + D-Glucose 1-phosphate + H+ <=> ADP alpha-D-glucoside(2-) + phosphate  (cytosol)
   Genes: WP_002438012.1

3. ADP:D-ribose-5-phosphate adenylyltransferase
   ADP + H+ + alpha-D-Ribose 5-phosphate <=> ADPribose + phosphate  (cytosol)
   Genes: tagD or HMPREF9975_RS11950

4. ATP:D-ribose-5-phosphate 1-phosphotransferase
   ATP + alpha-D-Ribose 5-phosphate <=> ADP + H+ + D-Ribose 1,5-bisphosphate  (cytosol)
   Genes: WP_001829979.1 or HMPREF9975_RS03780

Subsystem: Nucleotide sugar metabolism